Inositol phosphate metabolism in Streptococcus sp. FDAARGOS_521
Subsystem of 2420309.3 (emmamglass/PATHGENN), a genome-scale metabolic model of Streptococcus sp. FDAARGOS_521. It holds 3 reactions and 3 genes.
The model file names no subsystems; reactions are grouped by the subsystem or pathway that their identifiers have in BiGG, VMH, KEGG or MetaCyc, so a group may be only a fragment of its pathway.
The model names genes by KEGG entries, such as sag:SAG0994. These are probably homologs, not this organism's own genes.

reaction | equation | compartment | EC | gene rule | PMID
rxn30897_c: 1D-myo-Inositol 1-phosphate phosphohydrolase | Inositol 1-phosphate + H2O -> L-Inositol + Phosphate | cytosol | 3.1.3.25 | sag:SAG0994 | -
rxn28169_c: 1D-myo-Inositol 4-phosphate phosphohydrolase | Inositol 4-phosphate + H2O -> Phosphate + L-Inositol | cytosol | 3.1.3.25 | sag:SAG0994 | -
rxn16801_c: scyllo-inositol:NADP+ oxidoreductase | scyllo-Inositol + NADP <-> 2-Inosose + NADPH + H+ | cytosol | 1.1.1.-, 1.1.1.371 | lhg:JMUB5056_0894 or sag:SAG1542 | -